One subsystem of LF_bin_27_pep (JianfengLiu1/Biohydrogen_GEMs_iMeta), a genome-scale metabolic model of an organism or community that the file does not name: 5 reactions and 2 genes.
The model file names no subsystems; reactions are grouped by the subsystem or pathway that their identifiers have in BiGG, VMH, KEGG or MetaCyc, so a group may be only a fragment of its pathway.

reaction | equation | compartment | EC | gene rule | PMID
Isoleucine transaminase | 2-Oxoglutarate + L-Isoleucine ⇌ (S)-3-Methyl-2-oxopentanoate + L-Glutamate | cytosol | 2.6.1.42 | LF_bin_27_GM001906 | -
Leucine transaminase | 2-Oxoglutarate + L-Leucine ⇌ 4-Methyl-2-oxopentanoate + L-Glutamate | cytosol | 2.6.1.42, 2.6.1.6, 2.6.1.67 | LF_bin_27_GM001906 | -
Valine transaminase | 2-Oxoglutarate + L-Valine ⇌ 3-Methyl-2-oxobutanoate + L-Glutamate | cytosol | 2.6.1.42, 2.6.1.6 | LF_bin_27_GM001906 | -
Valine-pyruvate aminotransferase | 3-Methyl-2-oxobutanoate + L-Alanine ⇌ Pyruvate + L-Valine | cytosol | 2.6.1.66 | LF_bin_27_GM001856 | -
Isovaleryl CoA synthetase | 3-Methylbutanoic acid + ATP + CoA → AMP + Isovaleryl-CoA + Diphosphate | cytosol | - | - | -

Genes: LF_bin_27_GM001906, LF_bin_27_GM001856

Subsystem: Valine, leucine, and isoleucine metabolism